Fructose and mannose metabolism in Geobacter lovleyi (strain ATCC BAA-1151 / DSM 17278 / SZ)
Subsystem of Path2Models BMID000000140747, a genome-scale metabolic model of Geobacter lovleyi (strain ATCC BAA-1151 / DSM 17278 / SZ). It holds 16 reactions and 24 genes.
The model assigns no subsystems; reactions are grouped by the KEGG pathway of their KEGG reaction, so a group may be only a fragment of its pathway. Arrows are two-way because the pipeline did not curate directions.

- D-fructofuranose 1,6-bisphosphate(4-) ⇌ D-glyceraldehyde 3-phosphate + glycerone phosphate in the intracellular. D-fructose-1,6-bisphosphate D-glyceraldehyde-3-phosphate-lyase (glycerone-phosphate-forming) (EC 4.1.2.13), encoded by Glov_0949 or MetaCyc_GH32_958_MONOMER.
- glycerone phosphate ⇌ D-glyceraldehyde 3-phosphate in the intracellular. D-glyceraldehyde-3-phosphate aldose-ketose-isomerase (EC 5.3.1.1), encoded by Glov_1618 or MetaCyc_GH32_1642_MONOMER.
- D-glyceraldehyde + glycerone phosphate ⇌ D-fructofuranose 1-phosphate(2-) in the intracellular. D-Fructose 1-phosphate D-glyceraldehyde-3-phosphate-lyase (EC 4.1.2.13), encoded by Glov_0949 or MetaCyc_GH32_958_MONOMER.
- H(+) + D-fructofuranose 1,6-bisphosphate(4-) + ADP ⇌ ATP + beta-D-fructofuranose 6-phosphate(2-) in the intracellular. ATP:D-fructose-6-phosphate 1-phosphotransferase (EC 2.7.1.11), encoded by Glov_2511 or Glov_2519 or Glov_1964 or MetaCyc_GH32_2550_MONOMER or MetaCyc_GH32_2558_MONOMER.
- H2O + D-fructofuranose 1,6-bisphosphate(4-) ⇌ beta-D-fructofuranose 6-phosphate(2-) + phosphate in the intracellular. D-Fructose-1,6-bisphosphate 1-phosphohydrolase (EC 3.1.3.11), encoded by Glov_1964 or Glov_2511 or Glov_2519 or MetaCyc_GH32_1997_MONOMER.
- beta-D-fructofuranose 6-phosphate(2-) ⇌ D-mannopyranose 6-phosphate(2-) in the intracellular. D-mannose-6-phosphate aldose-ketose-isomerase (EC 5.3.1.8), encoded by Glov_1660 or MetaCyc_GH32_1685_MONOMER.
- 2 H(+) + D-mannopyranose 6-phosphate(2-) + Protein histidine ⇌ D-mannopyranose + Protein N(pi)-phospho-L-histidine in the intracellular. Protein-N(pai)-phosphohistidine:sugar N(pai)-phosphotransferase (EC 2.7.1.69), encoded by Glov_2162.
- H(+) + D-mannopyranose 6-phosphate(2-) + ADP ⇌ D-mannopyranose + ATP in the intracellular. ATP:D-mannose 6-phosphotransferase (EC 2.7.1.1, 2.7.1.7), encoded by Glov_2162.
- alpha-D-mannose 1-phosphate(2-) ⇌ D-mannopyranose 6-phosphate(2-) in the intracellular. D-mannose 6-phosphate 1,6-phosphomutase (EC 5.4.2.8), encoded by Glov_0407.
- H(+) + D-fructofuranose 1,6-bisphosphate(4-) + phosphate ⇌ diphosphate(3-) + beta-D-fructofuranose 6-phosphate(2-) in the intracellular. diphosphate:D-fructose-6-phosphate 1-phosphotransferase (EC 2.7.1.90), encoded by Glov_1964 or Glov_2511 or Glov_2519.
- H(+) + GTP + alpha-D-mannose 1-phosphate(2-) ⇌ diphosphate(3-) + GDP-alpha-D-mannose in the intracellular. GTP:alpha-D-mannose-1-phosphate guanylyltransferase (EC 2.7.7.13), encoded by Glov_0407 or Glov_1661.
- H2O + GDP-4-dehydro-6-deoxy-alpha-D-mannose(2-) ⇌ GDP-alpha-D-mannose in the intracellular. GDP-mannose 4,6-hydro-lyase (GDP-4-dehydro-6-deoxy-D-mannose-forming) (EC 4.2.1.47), encoded by Glov_0773 or Glov_1491 or MetaCyc_GH32_782_MONOMER or MetaCyc_GH32_1510_MONOMER.
- H(+) + GDP-alpha-D-mannose + phosphate ⇌ H(+) + GDP(2-) + alpha-D-mannose 1-phosphate(2-) in the intracellular. GDP:D-mannose-1-phosphate guanylyltransferase (EC 2.7.7.22), encoded by Glov_0407 or Glov_1661 or MetaCyc_GH32_1686_MONOMER.
- H(+) + GDP-4-dehydro-6-deoxy-alpha-D-mannose(2-) + NADPH ⇌ GDP-beta-L-fucose(2-) + NADP(+) in the intracellular. GDP-L-fucose:NADP+ 4-oxidoreductase (3,5-epimerizing) (EC 1.1.1.271), encoded by Glov_0785 or Glov_2751.
- H(+) + NADPH + L-sorbose 1-phosphate ⇌ D-glucitol 6-phosphate + NADP(+) in the intracellular. R03234 (EC 1.1.1.-), encoded by Glov_1437 or Glov_3537.
- L-rhamnofuranose ⇌ L-rhamnopyranose in the intracellular. R02438, no gene assigned.